Cardiolipin Biosynthesis CL(a-13:0/i-17:0/i-14:0/a-15:0)[rac] (SMP0452994, PW470464)

Organism: Homo sapiens
Category: Metabolite Pathway / Metabolic

Description:
Cardiolipin (CL) is an important component of the inner mitochondrial membrane where it constitutes about 20% of the total lipid composition. It is essential for the optimal function of numerous enzymes that are involved in mitochondrial energy metabolism (Wikipedia). Cardiolipin biosynthesis occurs mainly in the mitochondria, but there also exists an alternative synthesis route for CDP-diacylglycerol that takes place in the endoplasmic reticulum. This second route may supplement this pathway. All membrane-localized enzymes are coloured dark green in the image. First, dihydroxyacetone phosphate (or glycerone phosphate) from glycolysis is used by the cytosolic enzyme glycerol-3-phosphate dehydrogenase [NAD(+)] to synthesize sn-glycerol 3-phosphate. Second, the mitochondrial outer membrane enzyme glycerol-3-phosphate acyltransferase esterifies an acyl-group to the sn-1 position of sn-glycerol 3-phosphate to form 1-acyl-sn-glycerol 3-phosphate (lysophosphatidic acid or LPA). Third, the enzyme 1-acyl-sn-glycerol-3-phosphate acyltransferase converts LPA into phosphatidic acid (PA or 1,2-diacyl-sn-glycerol 3-phosphate) by esterifying an acyl-group to the sn-2 position of the glycerol backbone. PA is then transferred to the inner mitochondrial membrane to continue cardiolipin synthesis. Fourth, magnesium-dependent phosphatidate cytidylyltransferase catalyzes the conversion of PA into CDP-diacylglycerol. Fifth, CDP-diacylglycerol--glycerol-3-phosphate 3-phosphatidyltransferase synthesizes phosphatidylglycerophosphate (PGP). Sixth, phosphatidylglycerophosphatase and protein-tyrosine phosphatase dephosphorylates PGP to form phosphatidylglycerol (PG). Last, cardiolipin synthase catalyzes the synthesis of cardiolipin by transferring a phosphatidyl group from a second CDP-diacylglycerol to PG. It requires a divalent metal cation cofactor.

Proteins:
Glycerol-3-phosphate dehydrogenase [NAD(+)], cytoplasmic (GPD1, P21695); 1-Acyl-sn-glycerol-3-phosphate acyltransferase epsilon (AGPAT5, Q9NUQ2); Phosphatidate cytidylyltransferase 2 (CDS2, O95674); CDP-diacylglycerol--glycerol-3-phosphate 3-phosphatidyltransferase, mitochondrial (PGS1, Q32NB8); Phosphatidylglycerophosphatase and protein-tyrosine phosphatase 1 (PTPMT1, Q8WUK0); Cardiolipin synthase (CRLS1, Q9UJA2); Glycerol-3-phosphate acyltransferase

Genes in the diagram:
GPAM

Metabolites:
Anteisotridecanoyl-CoA; CDP-DG(a-13:0/i-17:0); CDP-DG(i-14:0/a-15:0); Coenzyme A; Cytidine monophosphate; Cytidine triphosphate; Dihydroxyacetone phosphate; Glycerol 3-phosphate; Hydrogen Ion; Isoheptadecanoyl-CoA; LysoPA(a-13:0/0:0); NAD; NADH; PA(a-13:0/i-17:0); PG(16:0/16:0); PGP(a-13:0/i-17:0); Phosphate; Pyrophosphate; Water

Reactions among these elements:
1. Dihydroxyacetone phosphate + NADH => Glycerol 3-phosphate + NAD; catalysed by Glycerol-3-phosphate dehydrogenase [NAD(+)], cytoplasmic (GPD1)
2. Anteisotridecanoyl-CoA + Glycerol 3-phosphate => Coenzyme A + LysoPA(a-13:0/0:0); catalysed by Glycerol-3-phosphate acyltransferase (GPAM)
3. LysoPA(a-13:0/0:0) + Isoheptadecanoyl-CoA => PA(a-13:0/i-17:0) + Coenzyme A; catalysed by 1-Acyl-sn-glycerol-3-phosphate acyltransferase epsilon (AGPAT5)
4. Cytidine triphosphate + PA(a-13:0/i-17:0) => Pyrophosphate + CDP-DG(a-13:0/i-17:0); catalysed by Phosphatidate cytidylyltransferase 2 (CDS2)
5. CDP-DG(a-13:0/i-17:0) + Glycerol 3-phosphate => PGP(a-13:0/i-17:0) + Cytidine monophosphate; catalysed by CDP-diacylglycerol--glycerol-3-phosphate 3-phosphatidyltransferase, mitochondrial (PGS1)

References:
PMID 16678169, PMID 21173190, PMID 22409430, PMID 16460752, PMID 24549054, PMID 7772607, PMID 14702039, PMID 17974005